A KEGG organism pathway
Organism: Listeria monocytogenes WSLC1042 (serotype 4b) (Prokaryotes > Bacteria > Bacilli > Listeria)
Derived from the reference map by orthology, which does not show that the pathway is active here.

## Reaction sequence 1
1. Oxaloacetate + Acetyl-CoA <=> Citrate. Citrate + CoA <=> Acetyl-CoA + H2O + Oxaloacetate (R00351, EC 2.3.3.1, 2.3.3.5). Catalysed by citrate synthase: AX24_05355.
2. Citrate <=> Isocitrate. Citrate <=> cis-Aconitate + H2O (R01325, EC 4.2.1.3). Catalysed by aconitate hydratase: AX24_05750. Then: Isocitrate <=> cis-Aconitate + H2O (R01900, EC 4.2.1.3). Catalysed by aconitate hydratase: AX24_05750. Alternatively: Citrate <=> Isocitrate (R01324, EC 4.2.1.3). Catalysed by aconitate hydratase: AX24_05750.
3. Isocitrate => 2-Oxoglutarate. Isocitrate + NADP+ <=> Oxalosuccinate + NADPH + H+ (R01899, EC 1.1.1.42). Catalysed by isocitrate dehydrogenase: AX24_05350. Then: Oxalosuccinate <=> 2-Oxoglutarate + CO2 (R00268, EC 1.1.1.42). Catalysed by isocitrate dehydrogenase: AX24_05350. Alternatively: Isocitrate + NADP+ <=> 2-Oxoglutarate + CO2 + NADPH + H+ (R00267, EC 1.1.1.42). Catalysed by isocitrate dehydrogenase: AX24_05350.

## Reaction sequence 2
1. Pyruvate + Thiamin diphosphate => 2-(alpha-Hydroxyethyl)thiamine diphosphate. Pyruvate + Thiamin diphosphate <=> 2-(alpha-Hydroxyethyl)thiamine diphosphate + CO2 (R00014, EC 1.2.4.1). Catalysed by pyruvate dehydrogenase E1 component subunit alpha: AX24_02660; pyruvate dehydrogenase E1 component subunit beta: AX24_02665.
2. 2-(alpha-Hydroxyethyl)thiamine diphosphate + Enzyme N6-(lipoyl)lysine <=> [Dihydrolipoyllysine-residue acetyltransferase] S-acetyldihydrolipoyllysine + Thiamin diphosphate (R03270, EC 1.2.4.1). Catalysed by pyruvate dehydrogenase E1 component subunit alpha: AX24_02660; pyruvate dehydrogenase E1 component subunit beta: AX24_02665.
3. [Dihydrolipoyllysine-residue acetyltransferase] S-acetyldihydrolipoyllysine <=> Acetyl-CoA + Enzyme N6-(dihydrolipoyl)lysine. Acetyl-CoA + Enzyme N6-(dihydrolipoyl)lysine <=> CoA + [Dihydrolipoyllysine-residue acetyltransferase] S-acetyldihydrolipoyllysine (R02569, EC 2.3.1.12). Catalysed by pyruvate dehydrogenase E2 component (dihydrolipoyllysine-residue acetyltransferase): AX24_02670.
- Alternative to steps 1-3: Pyruvate => Acetyl-CoA. Pyruvate + CoA + NAD+ <=> Acetyl-CoA + CO2 + NADH + H+ (R00209, EC 1.2.1.104). Catalysed by pyruvate dehydrogenase E1 component subunit alpha: AX24_02660; pyruvate dehydrogenase E1 component subunit beta: AX24_02665; dihydrolipoyl dehydrogenase: AX24_02675, AX24_04315; pyruvate dehydrogenase E2 component (dihydrolipoyllysine-residue acetyltransferase): AX24_02670. Alternatively: 2 Reduced ferredoxin + Acetyl-CoA + CO2 + 2 H+ <=> 2 Oxidized ferredoxin + Pyruvate + CoA (R01196, EC 1.2.7.1). Catalysed by pyruvate-ferredoxin/flavodoxin oxidoreductase: AX24_01450. Alternatively: Pyruvate + CoA + Oxidized flavodoxin <=> Acetyl-CoA + CO2 + Reduced flavodoxin (R10866, EC 1.2.8.1). Catalysed by pyruvate-ferredoxin/flavodoxin oxidoreductase: AX24_01450.
4. Enzyme N6-(dihydrolipoyl)lysine <=> Enzyme N6-(lipoyl)lysine. Enzyme N6-(dihydrolipoyl)lysine + NAD+ <=> Enzyme N6-(lipoyl)lysine + NADH + H+ (R07618, EC 1.8.1.4). Catalysed by dihydrolipoyl dehydrogenase: AX24_02675, AX24_04315.

## Further reactions
- Fumarate <=> (S)-Malate. (S)-Malate <=> Fumarate + H2O (R01082, EC 4.2.1.2). Catalysed by fumarate hydratase, class II: AX24_09225.
- Pyruvate => Oxaloacetate. ATP + Pyruvate + HCO3- <=> ADP + Orthophosphate + Oxaloacetate (R00344, EC 6.4.1.1). Catalysed by pyruvate carboxylase: AX24_02755.

Name of this pathway: Citrate cycle (TCA cycle) - Listeria monocytogenes WSLC1042 (serotype 4b)
KEGG pathway lmox00020
Class: Metabolism > Carbohydrate metabolism

The citrate cycle (TCA cycle, Krebs cycle) is an important aerobic pathway for the final steps of the oxidation of carbohydrates and fatty acids. The cycle starts with acetyl-CoA, the activated form of acetate, derived from glycolysis and pyruvate oxidation for carbohydrates and from beta oxidation of fatty acids. The two-carbon acetyl group in acetyl-CoA is transferred to the four-carbon compound of oxaloacetate to form the six-carbon compound of citrate. In a series of reactions two carbons in citrate are oxidized to CO2 and the reaction pathway supplies NADH for use in the oxidative phosphorylation and other metabolic processes. The pathway also supplies important precursor metabolites including 2-oxoglutarate. At the end of the cycle the remaining four-carbon part is transformed back to oxaloacetate. According to the genome sequence data, many organisms seem to lack genes for the full cycle, but contain genes for specific segments.

## Modules complete in this genome
- Citrate cycle, first carbon oxidation, oxaloacetate => 2-oxoglutarate (M00010)
- Pyruvate oxidation, pyruvate => acetyl-CoA (M00307)
